One subsystem of Path2Models BMID000000140816, a genome-scale metabolic model of Bifidobacterium longum subsp. longum (strain ATCC 15707 / DSM 20219 / JCM 1217 / NCTC 11818 / E194b): 9 reactions and 10 genes.
The model assigns no subsystems; reactions are grouped by the KEGG pathway of their KEGG reaction, so a group may be only a fragment of its pathway. Arrows are two-way because the pipeline did not curate directions.

1. D-Ribulose-5-phosphate 3-epimerase, EC 5.1.3.1
   D-xylulose 5-phosphate(2-) ⇌ D-ribulose 5-phosphate(2-)  (intracellular)
   Genes: rpe [BLLJ_0866]

2. beta-D-glucuronoside glucuronosohydrolase, EC 3.2.1.31
   acceptor beta-D-glucuronoside + H2O ⇌ D-glucopyranuronate + a primary alcohol  (intracellular)
   Genes: BLLJ_RS02730 [BLLJ_0536]

3. L-Arabinose aldose-ketose-isomerase, EC 5.3.1.4
   L-arabinopyranose ⇌ L-Ribulose  (intracellular)
   Genes: araA [BLLJ_0342]

4. L-ribulose-5-phosphate 4-epimerase, EC 5.1.3.4
   D-xylulose 5-phosphate(2-) ⇌ L-ribulose 5-phosphate(2-)  (intracellular)
   Genes: BLLJ_RS01770 [BLLJ_0341]

5. ATP:D-xylulose 5-phosphotransferase, EC 2.7.1.17
   H(+) + D-xylulose 5-phosphate(2-) + ADP ⇌ ATP + D-Xylulose  (intracellular)
   Genes: BLLJ_RS06720 [BLLJ_1305] or BLLJ_RS08005 [BLLJ_1553]

6. D-xylose aldose-ketose-isomerase, EC 5.3.1.5
   D-xylose ⇌ D-Xylulose  (intracellular)
   Genes: xylA [BLLJ_1558]

7. UTP:alpha-D-glucose-1-phosphate uridylyltransferase, EC 2.7.7.9
   H(+) + diphosphate(3-) + UDP-D-glucose(2-) ⇌ H(+) + UTP (3-) + alpha-D-glucose 1-phosphate(2-)  (intracellular)
   Genes: BLLJ_RS05525 [BLLJ_1074]

8. Pectin pectylhydrolase, EC 3.1.1.11
   H2O + a pectin ⇌ methanol + Pectate  (intracellular)
   Genes: BLLJ_RS00045 [BLLJ_0009]

9. 2,5-dioxopentanoate:NADP+ 5-oxidoreductase, EC 1.2.1.-, 1.2.1.26, 1.2.1.3
   H2O + NADP(+) + 2,5-dioxopentanoate ⇌ 2 H(+) + 2-oxoglutarate + NADPH  (intracellular)
   Genes: BLLJ_RS02495 [BLLJ_0488]

Subsystem: Pentose and glucuronate interconversions